Cardiolipin Biosynthesis CL(a-13:0/i-12:0/i-12:0/i-14:0)[rac] (SMP0430660)

Organism: Mus musculus
Category: Metabolite Pathway / Metabolic

Description:
Cardiolipin (CL) is an important component of the inner mitochondrial membrane where it constitutes about 20% of the total lipid composition. It is essential for the optimal function of numerous enzymes that are involved in mitochondrial energy metabolism (Wikipedia). Cardiolipin biosynthesis occurs mainly in the mitochondria, but there also exists an alternative synthesis route for CDP-diacylglycerol that takes place in the endoplasmic reticulum. This second route may supplement this pathway. All membrane-localized enzymes are coloured dark green in the image. First, dihydroxyacetone phosphate (or glycerone phosphate) from glycolysis is used by the cytosolic enzyme glycerol-3-phosphate dehydrogenase [NAD(+)] to synthesize sn-glycerol 3-phosphate. Second, the mitochondrial outer membrane enzyme glycerol-3-phosphate acyltransferase esterifies an acyl-group to the sn-1 position of sn-glycerol 3-phosphate to form 1-acyl-sn-glycerol 3-phosphate (lysophosphatidic acid or LPA). Third, the enzyme 1-acyl-sn-glycerol-3-phosphate acyltransferase converts LPA into phosphatidic acid (PA or 1,2-diacyl-sn-glycerol 3-phosphate) by esterifying an acyl-group to the sn-2 position of the glycerol backbone. PA is then transferred to the inner mitochondrial membrane to continue cardiolipin synthesis. Fourth, magnesium-dependent phosphatidate cytidylyltransferase catalyzes the conversion of PA into CDP-diacylglycerol. Fifth, CDP-diacylglycerol--glycerol-3-phosphate 3-phosphatidyltransferase synthesizes phosphatidylglycerophosphate (PGP). Sixth, phosphatidylglycerophosphatase and protein-tyrosine phosphatase dephosphorylates PGP to form phosphatidylglycerol (PG). Last, cardiolipin synthase catalyzes the synthesis of cardiolipin by transferring a phosphatidyl group from a second CDP-diacylglycerol to PG. It requires a divalent metal cation cofactor.

Reactions among these elements:
1. Dihydroxyacetone phosphate + NADH => Glycerol 3-phosphate + NAD; catalyst: Glycerol-3-phosphate dehydrogenase [NAD(+)], cytoplasmic (Gpd1)
2. Anteisotridecanoyl-CoA + Glycerol 3-phosphate => Coenzyme A + LysoPA(a-13:0/0:0); catalyst: Glycerol-3-phosphate acyltransferase
3. LysoPA(a-13:0/0:0) + Isododecanoyl-CoA => PA(a-13:0/i-12:0) + Coenzyme A; catalyst: 1-Acyl-sn-glycerol-3-phosphate acyltransferase epsilon
4. Cytidine triphosphate + PA(a-13:0/i-12:0) => Pyrophosphate + CDP-DG(a-13:0/i-12:0); catalyst: Phosphatidate cytidylyltransferase 2
5. CDP-DG(a-13:0/i-12:0) + Glycerol 3-phosphate => PGP(a-13:0/i-12:0) + Cytidine monophosphate; catalyst: CDP-diacylglycerol--glycerol-3-phosphate 3-phosphatidyltransferase, mitochondrial

Proteins:
Glycerol-3-phosphate dehydrogenase [NAD(+)], cytoplasmic (Gpd1, P13707); Glycerol-3-phosphate dehydrogenase [NAD(+)], cytoplasmic (Gpd1, Q5DTS5); 1-Acyl-sn-glycerol-3-phosphate acyltransferase epsilon (Agpat5, Q9D1E8); 1-acyl-sn-glycerol-3-phosphate acyltransferase epsilon (Agpat5, Q8CGN6); Phosphatidate cytidylyltransferase 2 (Cds2, Q99L43); Phosphatidate cytidylyltransferase 2 (Cds2, Q6NSU1); CDP-diacylglycerol--glycerol-3-phosphate 3-phosphatidyltransferase, mitochondrial (Pgs1, Q8BHF7); CDP-diacylglycerol--glycerol-3-phosphate 3-phosphatidyltransferase, mitochondrial (Pgs1, Q8R4R7); Phosphatidylglycerophosphatase and protein-tyrosine phosphatase 1 (Ptpmt1, Q66GT5); Phosphatidylglycerophosphatase and protein-tyrosine phosphatase 1 (Ptpmt1, Q9D622); Glycerol-3-phosphate acyltransferase; Cardiolipin synthase

Genes in the diagram:
Gpam, Crls1

Metabolites:
Anteisotridecanoyl-CoA; CDP-DG(a-13:0/i-12:0); CDP-DG(i-12:0/i-14:0); Coenzyme A; Cytidine monophosphate; Cytidine triphosphate; Dihydroxyacetone phosphate; Glycerol 3-phosphate; Hydrogen Ion; Isododecanoyl-CoA; LysoPA(a-13:0/0:0); NAD; NADH; PA(a-13:0/i-12:0); PG(16:0/16:0); PGP(a-13:0/i-12:0); Phosphate; Pyrophosphate; Water

References:
PMID 3027100, PMID 3755721, PMID 3015943, PMID 1721057, PMID 16682971, PMID 16141072